Path2Models BMID000000140211: Styrene degradation
Organism: Pelagibacter sp. (strain IMCC9063)
6 reactions and 5 genes.
The model assigns no subsystems; reactions are grouped by the KEGG pathway of their KEGG reaction, so a group may be only a fragment of its pathway. Arrows are two-way because the pipeline did not curate directions.

1. acrylamide hydro-lyase, EC 4.2.1.66, 4.2.1.84
   H2O + acrylonitrile <=> acrylamide  (intracellular)
   KEGG R05379

2. R05551, EC 3.5.1.4, 3.5.1.49
   H2O + acrylamide <=> acrylate + NH4(+)  (intracellular)
   Genes: MetaCyc_GHAA_99_MONOMER or MetaCyc_GHAA_466_MONOMER
   KEGG R05551

3. Acrylonitrile aminohydrolase, EC 3.5.5.1, 3.5.5.5, 3.5.5.7
   H(+) + 2 H2O + acrylonitrile <=> H(+) + acrylate + NH4(+)  (intracellular)
   KEGG R05358

4. 4-Maleylacetoacetate cis-trans-isomerase, EC 5.2.1.2
   4-maleylacetoacetate <=> 4-fumarylacetoacetate(2-)  (intracellular)
   KEGG R03181

5. 4-fumarylacetoacetate fumarylhydrolase, EC 3.7.1.2
   H2O + 4-fumarylacetoacetate(2-) <=> H(+) + acetoacetate + fumarate(2-)  (intracellular)
   Genes: MetaCyc_GHAA_256_MONOMER or MetaCyc_GHAA_287_MONOMER or MetaCyc_GHAA_901_MONOMER
   KEGG R01364

6. Homogentisate:oxygen 1,2-oxidoreductase (decyclizing), EC 1.13.11.5
   H(+) + 4-maleylacetoacetate <=> homogentisate + dioxygen  (intracellular)
   KEGG R02519

Genes: MetaCyc_GHAA_256_MONOMER, MetaCyc_GHAA_287_MONOMER, MetaCyc_GHAA_901_MONOMER, MetaCyc_GHAA_99_MONOMER, MetaCyc_GHAA_466_MONOMER